One subsystem of iCTH754 (maranasgroup/iCTH669), a genome-scale metabolic model of an organism or community that the file does not name: 4 reactions and 5 genes.
The model file names no subsystems; reactions are grouped by the subsystem or pathway that their identifiers have in BiGG, VMH, KEGG or MetaCyc, so a group may be only a fragment of its pathway.

- 2 phospho 4 cytidine5 diphospho 2 C methyl D erythritol c -> 2 C methyl D erythritol2 4 cyclodiphosphate c + CMP_c in the cytosol. 2-C-methyl-D-erythritol 2,4-cyclodiphosphate synthase (EC 4.6.1.12), encoded by CLO1313_RS02520_CDS_1 or CLO1313_RS02540_CDS_1.
- 1 deoxy D xylulose5 phosphate c + H plus c + NADPH_c -> 2 C methyl D erythritol4 phosphate c + NADP_c in the cytosol. 1-deoxy-D-xylulose-5-phosphate reductoisomerase (EC 1.1.1.267), encoded by CLO1313_RS06185_CDS_1.
- 2 C methyl D erythritol4 phosphate c + CTP_c -> 4 cytidine5 diphospho 2 C methyl D erythritol c + PPi_c in the cytosol. 2-C-methyl-D-erythritol 4-phosphate cytidylyltransferase (EC 2.7.7.60), encoded by CLO1313_RS02495_CDS_1.
- 1 Hydroxy 2 methyl 2 butenyl 4 diphosphate c + NADPH_c + H plus c -> DMAPP_c + H2O_c + NADP_c in the cytosol. Dimethylallyl-diphosphate synthase (EC 1.17.1.2), encoded by CLO1313_RS15600_CDS_1.

Genes: CLO1313_RS02495_CDS_1, CLO1313_RS02520_CDS_1, CLO1313_RS02540_CDS_1, CLO1313_RS06185_CDS_1, CLO1313_RS15600_CDS_1

Subsystem: Biosynthesis of steroids